One subsystem of AGORA2 Streptococcus agalactiae 2603V R, a genome-scale metabolic model of Streptococcus agalactiae 2603V R, version 2.01: 72 reactions and 50 genes.

1. 2,3-Cyclic UMP 3-nucleotidohydrolase, EC 3.1.4.16
   2,3-cyclic UMP(1-) + Water -> 3-UMP(2-) + proton  (cytosol)
   Genes: SAG1941

2. 2,3-Cyclic CMP 3-nucleotidohydrolase, EC 3.1.4.16
   2,3-Cyclic CMP + Water -> 3-cmp + proton  (cytosol)
   Genes: SAG1941

3. 2,3-Cyclic AMP 3-nucleotidohydrolase, EC 3.1.4.16
   2,3-Cyclic AMP + Water -> 3-AMP(2-) + proton  (cytosol)
   Genes: SAG1941

4. 2,3-Cyclic GMP 3-nucleotidohydrolase, EC 3.1.4.16
   2,3-Cyclic GMP + Water -> 3-GMP + proton  (cytosol)
   Genes: SAG1941

5. Adenylate Kinase, EC 2.7.4.3
   AMP + ATP <-> 2 ADP  (cytosol)
   Genes: 208435.3.78_17.peg

6. Adentylate Kinase (GTP), EC 2.7.4.10, 2.7.4.4
   AMP + GTP <-> ADP + GDP  (cytosol)
   Genes: 208435.3.78_17.peg

7. Adenylate Cyclase, EC 4.6.1.1
   ATP -> 3,5-cyclic AMP(1-) + Diphosphate  (cytosol)
   Genes: SAG1096 or SAG1096

8. ADPribose Diphosphatase, EC 3.6.1.13
   ADPribose + Water -> AMP + 2 proton + alpha-D-Ribose 5-phosphate  (cytosol)
   Genes: SAG1537

9. 3, 5-Bisphosphate Nucleotidase, EC 3.1.3.7, 3.1.3.97
   Water + adenosine 3,5-bismonophosphate(4-) -> AMP + hydrogenphosphate  (cytosol)

10. ATPcytidine 5-Phosphotransferase, EC 2.7.1.213, 2.7.1.48
   ATP + Cytidine -> ADP + CMP + proton  (cytosol)
   Genes: SAG0826 or NP_687841.1

11. cytidine kinase (GTP), EC 2.7.1.213, 2.7.1.48
   Cytidine + GTP -> CMP + GDP + proton  (cytosol)
   Genes: SAG0826 or NP_687841.1

12. Cytidylate Kinase (CMP), EC 2.7.4.14, 2.7.4.25
   ATP + CMP <-> ADP + CDP  (cytosol)
   Genes: NP_688383.1 or SAG1385

13. adenylate kinase (CTP)
   AMP + CTP <-> ADP + CDP  (cytosol)
   Genes: 208435.3.78_17.peg

14. Nucleoside-Diphosphate Kinase (ATP:CDP), EC 2.7.4.6
   ATP + CDP <-> ADP + CTP  (cytosol)
   Genes: SAG0905 or NP_687919.1

15. ribonucleoside-triphosphate reductase (CTP), EC 1.17.4.2
   CTP + Reduced thioredoxin -> dCTP + Water + Oxidized thioredoxin  (cytosol)
   Genes: SAG2086

16. adenylate kinase (dCTP)
   AMP + dCTP <-> ADP + dCDP  (cytosol)
   Genes: 208435.3.78_17.peg

17. Cytidylate Kinase (dCMP), EC 2.7.4.13, 2.7.4.14, 2.7.4.25
   ATP + dCMP <-> ADP + dCDP  (cytosol)
   Genes: NP_688383.1 or SAG1385

18. Nucleoside-Diphosphate Kinase (ATP:dCDP), EC 2.7.4.6
   ATP + dCDP <-> ADP + dCTP  (cytosol)
   Genes: NP_687919.1 or SAG0905

19. Ribonucleoside-Diphosphate Reductase (CDP), EC 1.17.4.1
   CDP + Reduced thioredoxin -> dCDP + Water + Oxidized thioredoxin  (cytosol)
   Genes: (SAG0818 or SAG0418) and (SAG0420 or SAG0819) and (SAG0419 or SAG1942)

20. Deoxyuridine Kinase (ATP:Deoxyuridine), EC 2.7.1.145, 2.7.1.21
   ATP + Deoxyuridine -> ADP + dUMP + proton  (cytosol)
   Genes: SAG1078 or NP_688087.1

21. Thymidylate Synthase, EC 2.1.1.45
   dUMP + 5,10-Methylenetetrahydrofolate -> 7,8-Dihydrofolate + dTMP  (cytosol)
   Genes: 208435.3.1323_20.peg

22. DTMP Kinase, EC 2.7.4.12, 2.7.4.13, 2.7.4.9
   ATP + dTMP -> ADP + dTDP  (cytosol)
   Genes: NP_688567.1 or SAG1575

23. adenylate kinase (dTTP)
   AMP + dTTP <-> ADP + dTDP  (cytosol)
   Genes: 208435.3.78_17.peg

24. Nucleoside-Diphosphate Kinase (ATP:dTDP), EC 2.7.4.6
   ATP + dTDP <-> ADP + dTTP  (cytosol)
   Genes: NP_687919.1 or SAG0905

25. ATP:dUMP Phosphotransferase, EC 3.2.1.18
   ATP + dUMP <-> ADP + dUDP  (cytosol)
   Genes: NP_688507.1 or (NP_687347.1 or SAG0313)

26. adenylate kinase (dUTP)
   AMP + dUTP <-> ADP + dUDP  (cytosol)
   Genes: 208435.3.78_17.peg

27. Nucleoside-Diphosphate Kinase (ATP:dUDP), EC 2.7.4.6
   ATP + dUDP <-> ADP + dUTP  (cytosol)
   Genes: NP_687919.1 or SAG0905

28. Deoxyuridine Phosphorylase, EC 2.4.2.1, 2.4.2.2, 2.4.2.3, 2.4.2.4
   Deoxyuridine + hydrogenphosphate <-> 2-Deoxy-D-ribose 1-phosphate + uracil  (cytosol)
   Genes: NP_688189.1 or NP_688187.1 or SAG1178 or SAG1180

29. Inosine hydrolase, EC 3.2.2.8
   Water + Inosine -> Hypoxanthine + D-ribose  (cytosol)
   Genes: NP_687557.1

30. Nucleoside-Diphosphate Kinase (ATP:GDP), EC 2.7.4.6
   ATP + GDP <-> ADP + GTP  (cytosol)
   Genes: NP_687919.1 or SAG0905

31. Nucleoside-Diphosphate Kinase (ATP:UDP), EC 2.7.4.6
   ATP + UDP <-> ADP + UTP  (cytosol)
   Genes: 208435.3.910_16.peg

32. CTP Synthase (NH3), EC 6.3.4.2
   ATP + Ammonium + UTP -> ADP + CTP + 2 proton + hydrogenphosphate  (cytosol)
   Genes: SAG0107 or (NP_687161.1 or SAG0125)

33. UTPcytidine 5-phosphotransferase, EC 2.7.1.48
   Cytidine + UTP -> CMP + proton + UDP  (cytosol)
   Genes: SAG0826 or NP_687841.1

34. ribonucleoside-triphosphate reductase (UTP), EC 1.17.4.2
   Reduced thioredoxin + UTP -> dUTP + Water + Oxidized thioredoxin  (cytosol)
   Genes: SAG2086

35. Uridine triphosphate:AMP phosphotransferase, EC 2.7.4.10
   AMP + UTP <-> ADP + UDP  (cytosol)
   Genes: 208435.3.78_17.peg

36. ATP:nucleoside-phosphate phosphotransferase
   ATP + Nucleoside phosphate <-> ADP + Nucleoside diphosphate  (cytosol)
   Genes: SAG0313 or NP_687347.1

37. 5-Nucleotidase (AMP), EC 3.1.3.5
   AMP + Water -> Adenosine + hydrogenphosphate  (cytosol)
   Genes: NP_688331.1 or SAG1333

38. Adenosine Kinase, EC 2.7.1.20, 2.7.1.74
   Adenosine + ATP -> ADP + AMP + proton  (cytosol)
   Genes: NP_688482.1 or SAG1488

39. Purine-Nucleoside Phosphorylase (Adenosine), EC 2.4.2.1
   Adenosine + hydrogenphosphate <-> Adenine + alpha-D-Ribose 1-phosphate  (cytosol)
   Genes: NP_688189.1 or SAG1180 or SAG1178 or NP_688187.1

40. Purine-Nucleoside Phosphorylase (Xanthosine), EC 2.4.2.-, 2.4.2.1
   hydrogenphosphate + xanthosine <-> alpha-D-Ribose 1-phosphate + Xanthine  (cytosol)
   Genes: NP_688189.1 or SAG1180 or SAG1178 or NP_688187.1

41. Ribonucleoside-Diphosphate Reductase (ADP), EC 1.17.4.1
   ADP + Reduced thioredoxin -> dADP + Water + Oxidized thioredoxin  (cytosol)
   Genes: (SAG0418 or SAG0818) and (SAG0819 or SAG0420) and (SAG0419 or SAG1942)

42. adenylate kinase (dATP)
   AMP + dATP <-> ADP + dADP  (cytosol)
   Genes: 208435.3.78_17.peg

43. guanylate kinase (GMPdATP), EC 2.7.4.8
   dATP + GMP <-> dADP + GDP  (cytosol)
   Genes: SAG0313 or NP_687347.1

44. Nucleoside-Diphosphate Kinase (ATP:dADP), EC 2.7.4.6
   ATP + dADP <-> ADP + dATP  (cytosol)
   Genes: NP_687919.1 or SAG0905

45. ATP:AMP Phosphotransferase Ec:2.7.4.11
   ATP + dAMP(2-) <-> ADP + dADP  (cytosol)
   Genes: (SAG0079 or NP_687115.1) or (NP_687137.1 or NP_687855.1)

46. Ribonucleoside-Diphosphate Reductase (GDP), EC 1.17.4.1
   GDP + Reduced thioredoxin -> dGDP + Water + Oxidized thioredoxin  (cytosol)
   Genes: (SAG1942 or SAG0419) and (SAG0819 or SAG0420) and (SAG0418 or SAG0818)

47. adenylate kinase (dGTP)
   AMP + dGTP <-> ADP + dGDP  (cytosol)
   Genes: 208435.3.78_17.peg

48. Deoxyguanylate Kinase (dGMP:ATP), EC 2.7.4.12, 2.7.4.13, 2.7.4.8
   ATP + dGMP <-> ADP + dGDP  (cytosol)
   Genes: (SAG0313 or NP_687347.1) or (NP_687347.1 or SAG0313)

49. Nucleoside-Diphosphate Kinase (ATP:dGDP), EC 2.7.4.6
   ATP + dGDP <-> ADP + dGTP  (cytosol)
   Genes: SAG0905 or NP_687919.1

50. Nucleoside triphosphate tripolyhydrolase, EC 3.1.5.1
   dGTP + Water -> Deoxyguanosine + triphosphate(5-)  (cytosol)
   Genes: SAG0512

51. ATP:Deoxyguanosine 5-Phosphotransferase, EC 2.7.1.113
   ATP + Deoxyguanosine -> ADP + dGMP + proton  (cytosol)
   Genes: (SAG1826 and SAG1826) or SAG1826

52. 5-Nucleotidase (dGMP), EC 3.1.3.5, 3.1.3.89
   dGMP + Water -> Deoxyguanosine + hydrogenphosphate  (cytosol)
   Genes: NP_688331.1 or SAG1333

53. adenylate kinase (Inorganic triphosphate), EC 2.7.4.3
   AMP + triphosphate(5-) <-> ADP + Diphosphate  (cytosol)
   Genes: SAG0079 or NP_687115.1

54. Ribonucleoside-Diphosphate Reductase (UDP), EC 1.17.4.1
   Reduced thioredoxin + UDP -> dUDP + Water + Oxidized thioredoxin  (cytosol)
   Genes: (SAG0419 or SAG1942) and (SAG0420 or SAG0819) and (SAG0818 or SAG0418)

55. ribonucleoside-triphosphate reductase (ATP), EC 1.17.4.2
   ATP + Reduced thioredoxin -> dATP + Water + Oxidized thioredoxin  (cytosol)
   Genes: SAG2086

56. ribonucleoside-triphosphate reductase (GTP), EC 1.17.4.2
   GTP + Reduced thioredoxin -> dGTP + Water + Oxidized thioredoxin  (cytosol)
   Genes: SAG2086

57. Thymidine Kinase (ATP:Thymidine), EC 2.7.1.145, 2.7.1.21
   ATP + Thymidine -> ADP + dTMP + proton  (cytosol)
   Genes: SAG1078 or NP_688087.1

58. UMP Kinase, EC 2.7.4.14, 2.7.4.22, 2.7.4.4
   ATP + UMP <-> ADP + UDP  (cytosol)
   Genes: NP_688507.1 or (SAG0079 or NP_687115.1) or (SAG0313 or NP_687347.1)

59. Adenylosuccinate Synthase, EC 6.3.4.4
   L-aspartate + GTP + IMP -> N6-(1,2-Dicarboxyethyl)-AMP + GDP + 2 proton + hydrogenphosphate  (cytosol)
   Genes: 208435.3.1826.peg

60. ITPcytidine 5-phosphotransferase, EC 2.7.4.14
   Cytidine + ITP(3-) -> CMP + proton + IDP(3-)  (cytosol)
   Genes: NP_688383.1 or SAG1385

61. Nucleoside-Diphosphate Kinase (ATP:IDP), EC 2.7.4.6
   ATP + IDP(3-) <-> ADP + ITP(3-)  (cytosol)
   Genes: NP_687919.1 or SAG0905

62. Deoxyadenosine Deaminase, EC 3.5.4.4
   2-deoxyadenosine + Water + proton -> Deoxyinosine + Ammonium  (cytosol)
   Genes: SAG0538 or NP_687567.1

63. Deoxyadenosine Kinase, EC 2.7.1.145, 2.7.1.74, 2.7.1.76
   ATP + 2-deoxyadenosine -> ADP + dAMP(2-) + proton  (cytosol)
   Genes: SAG1826 and SAG1826

64. 5-Nucleotidase (dAMP), EC 3.1.3.5, 3.1.3.89
   dAMP(2-) + Water -> 2-deoxyadenosine + hydrogenphosphate  (cytosol)
   Genes: NP_688331.1 or SAG1333

65. Guanylate Kinase (GMP:ATP), EC 2.7.4.8
   ATP + GMP <-> ADP + GDP  (cytosol)
   Genes: (NP_687347.1 or SAG0313) or (SAG0313 or NP_687347.1)

66. GMP Reductase, EC 1.7.1.7
   GMP + 2 proton + Nicotinamide adenine dinucleotide phosphate - reduced -> IMP + Nicotinamide adenine dinucleotide phosphate + Ammonium  (cytosol)
   Genes: 208435.3.1095.peg

67. IMP Dehydrogenase, EC 1.1.1.205
   Water + IMP + Nicotinamide adenine dinucleotide -> proton + Nicotinamide adenine dinucleotide - reduced + Xanthosine 5-phosphate  (cytosol)
   Genes: 208435.3.973_19.peg

68. GMP Synthase, EC 6.3.5.2
   ATP + L-glutamine + Water + Xanthosine 5-phosphate -> AMP + L-glutamate + GMP + 2 proton + Diphosphate  (cytosol)
   Genes: 208435.3.2162_17.peg

69. 5-Nucleotidase (GMP), EC 3.1.3.5
   GMP + Water -> Guanosine + hydrogenphosphate  (cytosol)
   Genes: NP_688331.1 or SAG1333

70. Guanosine ribohydrolase, EC 3.2.2.1
   Guanosine + Water -> Guanine + D-ribose  (cytosol)
   Genes: NP_687557.1

71. 5-Nucleotidase (XMP), EC 3.1.3.5
   Water + Xanthosine 5-phosphate -> hydrogenphosphate + xanthosine  (cytosol)
   Genes: NP_688331.1 or SAG1333

72. Xanthosine hydrolase, EC 3.2.2.8
   Water + xanthosine -> D-ribose + Xanthine  (cytosol)
   Genes: NP_687557.1

Genes: SAG1941, 208435.3.78_17.peg, SAG0079, NP_687115.1, SAG1096, NP_688482.1, SAG1488, SAG1537, 208435.3.1826.peg, SAG0107, NP_687161.1, SAG0125, SAG0826, NP_687841.1, NP_688383.1, SAG1385, SAG0538, NP_687567.1, SAG1826, SAG0313, NP_687347.1, NP_688567.1, SAG1575, SAG1078, NP_688087.1, NP_688189.1, NP_688187.1, SAG1178, SAG1180, 208435.3.1095.peg, 208435.3.2162_17.peg, NP_687557.1, 208435.3.973_19.peg, NP_687919.1, SAG0905, 208435.3.910_16.peg, NP_688331.1, SAG1333, SAG0512, SAG0418, SAG0818, SAG0819, SAG0420, SAG0419, SAG1942, SAG2086, 208435.3.1323_20.peg, NP_688507.1, NP_687137.1, NP_687855.1

Subsystem: Nucleotide interconversion